Gut microbiome atlas model msp_0028: Drug metabolism - cytochrome P450
Organism: Parabacteroides goldsteinii (metagenomic species pangenome msp_0028)
5 reactions.
The model file names no subsystems; reactions are grouped by the subsystem or pathway that their identifiers have in BiGG, VMH, KEGG or MetaCyc, so a group may be only a fragment of its pathway.

- GSH + Aldophosphamide ⇌ H2O + 4-Glutathionyl cyclophosphamide in the cytosol. aldophosphamide:glutathione R-transferase (EC 2.5.1.18), no gene assigned.
- NADH + H+ + Aldophosphamide ⇌ NAD + Alcophosphamide in the cytosol. alcophosphamide:NAD+ oxidoreductase (EC 1.1.1.1), no gene assigned.
- NADH + H+ + 3-Carbamoyl-2-phenylpropionaldehyde → NAD + 2-Phenyl-1,3-propanediol monocarbamate in the cytosol. 2-phenyl-1,3-propanediol monocarbamate:NAD+ oxidoreductase (EC 1.1.1.1), no gene assigned.
- NADH + H+ + 5-Phenyl-1,3-oxazinane-2,4-dione → NAD + 4-Hydroxy-5-phenyltetrahydro-1,3-oxazin-2-one in the cytosol. 4-hydroxy-5-phenyltetrahydro-1,3-oxazin-2-one:NAD+ oxidoreductase (EC 1.1.1.1), no gene assigned.
- H2O + Monoethylglycinexylidide ⇌ H+ + 2,6-DMA + N-Ethylglycine in the cytosol. Monoethylglycinexylidide amidohydrolase (EC 3.1.1.1), no gene assigned.